# Metabolic pathways - Desmodus rotundus (common vampire bat) (part 12 of 15)
KEGG pathway dro01100
Organism: Desmodus rotundus (common vampire bat) (Eukaryotes > Animals > Mammals > Chiroptera)
The steps and any description are KEGG's general ones. This genome's genes are matched to them by orthology.

[Further reactions]
- 3-Methoxy-4-hydroxyphenylglycolaldehyde <=> 3-Methoxy-4-hydroxymandelate. 3-Methoxy-4-hydroxyphenylglycolaldehyde + NADP+ + H2O <=> 3-Methoxy-4-hydroxymandelate + NADPH + H+ (R04892, EC 1.2.1.5). Catalysed by aldehyde dehydrogenase (NAD(P)+): ALDH3A1, ALDH3B1, 112317149.
- 3,4-Dihydroxymandelaldehyde <=> 3,4-Dihydroxyphenylethyleneglycol. 3,4-Dihydroxyphenylethyleneglycol + NAD+ <=> 3,4-Dihydroxymandelaldehyde + NADH + H+ (R04880, EC 1.1.1.1). Catalysed by S-(hydroxymethyl)glutathione dehydrogenase / alcohol dehydrogenase: ADH5; alcohol dehydrogenase 1/7: 112317769, ADH7; alcohol dehydrogenase 6: ADH6.
- 3,4-Dihydroxyphenylethyleneglycol <=> 3-Methoxy-4-hydroxyphenylethyleneglycol. S-Adenosyl-L-methionine + 3,4-Dihydroxyphenylethyleneglycol <=> S-Adenosyl-L-homocysteine + 3-Methoxy-4-hydroxyphenylethyleneglycol (R04881, EC 2.1.1.6). Catalysed by catechol O-methyltransferase: COMT, 112315983.
- 3,4-Dihydroxymandelaldehyde <=> 3,4-Dihydroxymandelate. 3,4-Dihydroxymandelaldehyde + NAD+ + H2O <=> 3,4-Dihydroxymandelate + NADH + H+ (R04882, EC 1.2.1.5). Catalysed by aldehyde dehydrogenase (NAD(P)+): ALDH3A1, ALDH3B1, 112317149.
- 3,4-Dihydroxymandelate <=> 3-Methoxy-4-hydroxymandelate. S-Adenosyl-L-methionine + 3,4-Dihydroxymandelate <=> S-Adenosyl-L-homocysteine + 3-Methoxy-4-hydroxymandelate (R04887, EC 2.1.1.6). Catalysed by catechol O-methyltransferase: COMT, 112315983.
- 3,4-Dihydroxymandelaldehyde <=> 3,4-Dihydroxymandelate. 3,4-Dihydroxymandelaldehyde + NADP+ + H2O <=> 3,4-Dihydroxymandelate + NADPH + H+ (R04883, EC 1.2.1.5). Catalysed by aldehyde dehydrogenase (NAD(P)+): ALDH3A1, ALDH3B1, 112317149.
- L-Noradrenaline <=> L-Normetanephrine. S-Adenosyl-L-methionine + L-Noradrenaline <=> S-Adenosyl-L-homocysteine + L-Normetanephrine (R02534, EC 2.1.1.6). Catalysed by catechol O-methyltransferase: COMT, 112315983.
- L-Normetanephrine <=> 3-Methoxy-4-hydroxyphenylglycolaldehyde. L-Normetanephrine + H2O + Oxygen <=> 3-Methoxy-4-hydroxyphenylglycolaldehyde + Ammonia + Hydrogen peroxide (R04893, EC 1.4.3.4). Catalysed by monoamine oxidase: MAOA, MAOB.
- L-Glutamate 5-semialdehyde <=> L-Glutamate. L-Glutamate 5-semialdehyde + NAD+ + H2O <=> L-Glutamate + NADH + H+ (R00245, EC 1.2.1.88). Catalysed by 1-pyrroline-5-carboxylate dehydrogenase: 112298990, ALDH4A1.
- 3'-Phosphoadenylyl sulfate <=> Adenylyl sulfate. 3'-Phosphoadenylyl sulfate + H2O <=> Adenylyl sulfate + Orthophosphate (R00508, EC 3.1.3.7). Catalysed by 3'(2'), 5'-bisphosphate nucleotidase: BPNT1 (112318870); Golgi-resident PAP phosphatase: BPNT2 (112315639).
- D-Galactose <=> Galactitol. D-Galactose + NADH + H+ <=> Galactitol + NAD+ (R01093, EC 1.1.1.21). Catalysed by aldehyde reductase: 112297391, AKR1B1.
- D-Galactose <=> Galactitol. D-Galactose + NADPH + H+ <=> Galactitol + NADP+ (R01095, EC 1.1.1.21). Catalysed by aldehyde reductase: 112297391, AKR1B1.
- UDP-alpha-D-galactose <=> Lactose. UDP-alpha-D-galactose + D-Glucose <=> UDP + Lactose (R00503, EC 2.4.1.22). Catalysed by alpha-lactalbumin: LALBA (112318233); beta-1,4-galactosyltransferase 1: B4GALT1; beta-1,4-galactosyltransferase 2: B4GALT2.
- Lactose <=> alpha-D-Glucose + D-Galactose. Lactose + H2O <=> alpha-D-Glucose + D-Galactose (R01678, EC 3.2.1.108, 3.2.1.23). Catalysed by lactase-phlorizin hydrolase: LCT (112313063); beta-galactosidase: GLB1.
- Raffinose <=> Sucrose. Raffinose + H2O <=> D-Galactose + Sucrose (R01103, EC 3.2.1.22). Catalysed by alpha-galactosidase: GLA (112321364).
- Melibiose <=> D-Glucose. Melibiose + H2O <=> D-Galactose + D-Glucose (R01101, EC 3.2.1.22). Catalysed by alpha-galactosidase: GLA.
- D-Gal alpha 1->6D-Gal alpha 1->6D-Glucose <=> D-Galactose. D-Gal alpha 1->6D-Gal alpha 1->6D-Glucose + H2O <=> D-Galactose + Melibiose (R05549, EC 3.2.1.22). Catalysed by alpha-galactosidase: GLA.
- Raffinose <=> Stachyose. Stachyose + H2O <=> Raffinose + D-Galactose (R03634, EC 3.2.1.22). Catalysed by alpha-galactosidase: GLA.
- 1-Alkyl-2-acylglycerol <=> 1-Alkyl-2-acylglycerophosphoethanolamine. CDP-ethanolamine + 1-Alkyl-2-acylglycerol <=> CMP + 1-Alkyl-2-acylglycerophosphoethanolamine (R06364, EC 2.7.8.1). Catalysed by ethanolaminephosphotransferase: SELENOI; choline/ethanolamine phosphotransferase: CEPT1.
- sn-Glycerol 3-phosphate <=> Glycerone phosphate. sn-Glycerol 3-phosphate + NAD+ <=> Glycerone phosphate + NADH + H+ (R00842, EC 1.1.1.8). Catalysed by glycerol-3-phosphate dehydrogenase (NAD+): GPD1L (112309529), GPD1 (112318307).
- sn-Glycerol 3-phosphate <=> Glycerol. ATP + Glycerol <=> ADP + sn-Glycerol 3-phosphate (R00847, EC 2.7.1.30). Catalysed by glycerol kinase: GK (112301986), GK2 (112319725).
- sn-Glycerol 3-phosphate <=> Glycerone phosphate. sn-Glycerol 3-phosphate + FAD <=> Glycerone phosphate + FADH2 (R00848, EC 1.1.5.3). Catalysed by glycerol-3-phosphate dehydrogenase: GPD2 (112322302).
- Acylglycerone phosphate <=> O-Alkylglycerone phosphate. Acylglycerone phosphate + Long-chain alcohol <=> O-Alkylglycerone phosphate + Long-chain acid anion (R04311, EC 2.5.1.26). Catalysed by alkyldihydroxyacetonephosphate synthase: AGPS (112305714).
- 1-Alkyl-2-acetyl-sn-glycerol <=> 2-Acetyl-1-alkyl-sn-glycero-3-phosphocholine. CDP-choline + 1-Alkyl-2-acetyl-sn-glycerol <=> CMP + 2-Acetyl-1-alkyl-sn-glycero-3-phosphocholine (R04321, EC 2.7.8.2). Catalysed by diacylglycerol cholinephosphotransferase: CHPT1; choline/ethanolamine phosphotransferase: CEPT1.
- 2-Acetyl-1-alkyl-sn-glycero-3-phosphocholine <=> 1-Organyl-2-lyso-sn-glycero-3-phosphocholine. Acetyl-CoA + 1-Organyl-2-lyso-sn-glycero-3-phosphocholine <=> CoA + 2-Acetyl-1-alkyl-sn-glycero-3-phosphocholine (R03437, EC 2.3.1.67). Catalysed by lysophosphatidylcholine acyltransferase / lyso-PAF acetyltransferase: LPCAT2 (112296674), LPCAT1 (112321152); lysophospholipid acyltransferase: LPCAT4 (112311333).
- 1-Organyl-2-lyso-sn-glycero-3-phosphocholine <=> 1-Radyl-2-acyl-sn-glycero-3-phosphocholine. Acyl-CoA + 1-Organyl-2-lyso-sn-glycero-3-phosphocholine <=> CoA + 1-Radyl-2-acyl-sn-glycero-3-phosphocholine (R03438, EC 2.3.1.23). Catalysed by lysophosphatidylcholine acyltransferase / lyso-PAF acetyltransferase: LPCAT2, LPCAT1.
- 1-Organyl-2-lyso-sn-glycero-3-phosphocholine <=> 1-Radyl-2-acyl-sn-glycero-3-phosphocholine. 1-Radyl-2-acyl-sn-glycero-3-phosphocholine + H2O <=> 1-Organyl-2-lyso-sn-glycero-3-phosphocholine + Carboxylate (R07387, EC 3.1.1.4). Catalysed by secretory phospholipase A2: PLA2G2F, PLA2G2C, PLA2G2D, PLA2G2A, PLA2G5, PLA2G2E, PLA2G12B, PLA2G1B, PLA2G3, 112314788, PLA2G12A; phospholipase B1, membrane-associated: PLB1; cytosolic phospholipase A2: PLA2G4A, PLA2G4D, PLA2G4E, PLA2G4F; calcium-independent phospholipase A2: PLA2G6; HRAS-like suppressor 3: 112317074, 112317257.
- 2-Acetyl-1-alkyl-sn-glycero-3-phosphocholine <=> 1-Organyl-2-lyso-sn-glycero-3-phosphocholine. 2-Acetyl-1-alkyl-sn-glycero-3-phosphocholine + H2O <=> 1-Organyl-2-lyso-sn-glycero-3-phosphocholine + Acetate (R04452, EC 3.1.1.47). Catalysed by platelet-activating factor acetylhydrolase: PAFAH2 (112299235), PLA2G7 (112302248); platelet-activating factor acetylhydrolase IB subunit alpha: PAFAH1B1 (112308934); platelet-activating factor acetylhydrolase IB subunit beta/gamma: PAFAH1B2 (112314286), PAFAH1B3 (112320099).
- 1,2-Diacyl-sn-glycerol <=> Phosphatidate. ATP + 1,2-Diacyl-sn-glycerol <=> ADP + Phosphatidate (R02240, EC 2.7.1.107). Catalysed by diacylglycerol kinase (ATP): DGKI (112299768), DGKZ (112303245), DGKD (112307686), DGKG (112308290), DGKH (112312787), DGKE (112316248), DGKQ (112316656), DGKA (112319075), DGKB (112319849), DGKK (112322344).
- N-Acetyl-D-glucosamine 6-phosphate <=> D-Glucosamine 6-phosphate. N-Acetyl-D-glucosamine 6-phosphate + H2O <=> D-Glucosamine 6-phosphate + Acetate (R02059, EC 3.5.1.25). Catalysed by N-acetylglucosamine-6-phosphate deacetylase: AMDHD2 (112298317).
- cis-4-Hydroxy-D-proline <=> 1-Pyrroline-4-hydroxy-2-carboxylate. cis-4-Hydroxy-D-proline + Oxygen <=> 1-Pyrroline-4-hydroxy-2-carboxylate + Hydrogen peroxide (R04221, EC 1.4.3.3). Catalysed by D-amino-acid oxidase: DAO.
- 3-(Methylthio)propanoate <=> 1,2-Dihydroxy-5-(methylthio)pent-1-en-3-one. 1,2-Dihydroxy-5-(methylthio)pent-1-en-3-one + Oxygen <=> 3-(Methylthio)propanoate + Formate + CO (R07363, EC 1.13.11.53). Catalysed by 1,2-dihydroxy-3-keto-5-methylthiopentene dioxygenase: ADI1, 112297698.
- Ethylene oxide <=> Ethylene glycol. Ethylene oxide + H2O <=> Ethylene glycol (R05842, EC 3.3.2.10). Catalysed by soluble epoxide hydrolase / lipid-phosphate phosphatase: EPHX2 (112312409).
- Phytic acid <=> 1-Diphosinositol pentakisphosphate. ATP + Phytic acid <=> ADP + 1-Diphosinositol pentakisphosphate (R05799, EC 2.7.4.24). Catalysed by inositol-hexakisphosphate/diphosphoinositol-pentakisphosphate 1-kinase: PPIP5K2 (112307196), PPIP5K1 (112311288).
- 1-Diphosinositol pentakisphosphate <=> 1D-myo-Inositol 1,5-bis(diphosphate) 2,3,4,6-tetrakisphosphate. ATP + 1-Diphosinositol pentakisphosphate <=> ADP + 1D-myo-Inositol 1,5-bis(diphosphate) 2,3,4,6-tetrakisphosphate (R10548, EC 2.7.4.21). Catalysed by inositol-hexakisphosphate 5-kinase: IP6K3 (112302362), IP6K2 (112309572), IP6K1 (112309576).
- Phytic acid <=> 5-PP-InsP5. ATP + Phytic acid <=> ADP + 5-PP-InsP5 (R09087, EC 2.7.4.21). Catalysed by inositol-hexakisphosphate 5-kinase: IP6K3, IP6K2, IP6K1.
- 5-PP-InsP5 <=> 1D-myo-Inositol 1,5-bis(diphosphate) 2,3,4,6-tetrakisphosphate. ATP + 5-PP-InsP5 <=> ADP + 1D-myo-Inositol 1,5-bis(diphosphate) 2,3,4,6-tetrakisphosphate (R08964, EC 2.7.4.24). Catalysed by inositol-hexakisphosphate/diphosphoinositol-pentakisphosphate 1-kinase: PPIP5K2, PPIP5K1.
- Calcidiol <=> Secalciferol. Calcidiol + 2 Reduced adrenal ferredoxin + 2 H+ + Oxygen <=> Secalciferol + 2 Oxidized adrenal ferredoxin + H2O (R09516, EC 1.14.15.16). Catalysed by vitamin D3 24-hydroxylase: CYP24A1 (112304205).
- Calcitriol <=> Calcitetrol. Calcitriol + 2 Reduced adrenal ferredoxin + 2 H+ + Oxygen <=> Calcitetrol + 2 Oxidized adrenal ferredoxin + H2O (R09515, EC 1.14.15.16). Catalysed by vitamin D3 24-hydroxylase: CYP24A1.
- 1-Acylglycerol <=> 1-Acyl-sn-glycerol 3-phosphate. ATP + 1-Acylglycerol <=> ADP + 1-Acyl-sn-glycerol 3-phosphate (R02757, EC 2.7.1.94). Catalysed by acylglycerol kinase: AGK (112299795).
- 1-Acylglycerol <=> 1,2-Diacyl-sn-glycerol. Acyl-CoA + 1-Acylglycerol <=> CoA + 1,2-Diacyl-sn-glycerol (R03755, EC 2.3.1.22). Catalysed by 2-acylglycerol O-acyltransferase 3: MOGAT3; 2-acylglycerol O-acyltransferase 2: MOGAT2 (112316112); 2-acylglycerol O-acyltransferase 1: MOGAT1 (112307992).
- 1-Acylglycerol <=> 1,2-Diacyl-sn-glycerol. 2,3-Dehydroacyl-CoA + 1-Acylglycerol <=> CoA + 1,2-Diacyl-sn-glycerol (R03756, EC 2.3.1.22). Catalysed by 2-acylglycerol O-acyltransferase 3: MOGAT3; 2-acylglycerol O-acyltransferase 2: MOGAT2; 2-acylglycerol O-acyltransferase 1: MOGAT1.
- Lactosylceramide <=> Globotriaosylceramide. H2O + Globotriaosylceramide <=> D-Galactose + Lactosylceramide (R05961, EC 3.2.1.22). Catalysed by alpha-galactosidase: GLA.
- Globotriaosylceramide <=> Globoside. H2O + Globoside <=> N-Acetyl-D-galactosamine + Globotriaosylceramide (R05963, EC 3.2.1.52). Catalysed by hexosaminidase: HEXA, HEXB.
- Globoside <=> Galactosylgloboside. UDP-D-galactose + Globoside <=> UDP + Galactosylgloboside (R05964, EC 2.4.1.-). Catalysed by beta-1,3-galactosyltransferase 5: B3GALT5.
- Galactosylgloboside <=> Monosialylgalactosylgloboside. CMP-N-acetylneuraminate + Galactosylgloboside <=> CMP + Monosialylgalactosylgloboside (R05967, EC 2.4.3.2). Catalysed by beta-galactoside alpha-2,3-sialyltransferase (sialyltransferase 4A): ST3GAL1; beta-galactoside alpha-2,3-sialyltransferase (sialyltransferase 4B): ST3GAL2.
- Monosialylgalactosylgloboside <=> V3(NeuAc)2-Gb5Cer. Monosialylgalactosylgloboside + CMP-N-acetylneuraminate <=> V3(NeuAc)2-Gb5Cer + CMP (R13175, EC 2.4.3.8). Catalysed by alpha-N-acetylneuraminate alpha-2,8-sialyltransferase (sialyltransferase 8A): ST8SIA1.
- Globoside <=> IV4-alpha-Gal-Gb4Cer. UDP-D-galactose + Globoside <=> UDP + IV4-alpha-Gal-Gb4Cer (R11376, EC 2.4.1.228). Catalysed by lactosylceramide 4-alpha-galactosyltransferase: A4GALT.
- IV4-alpha-Gal-Gb4Cer <=> NORint. UDP-N-acetyl-D-galactosamine + IV4-alpha-Gal-Gb4Cer <=> UDP + NORint (R11379, EC 2.4.1.79). Catalysed by galactosylgalactosylglucosylceramide beta-D-acetylgalactosaminyltransferase: B3GALNT1.
- NORint <=> NOR2 antigen. UDP-D-galactose + NORint <=> UDP + NOR2 antigen (R11377, EC 2.4.1.228). Catalysed by lactosylceramide 4-alpha-galactosyltransferase: A4GALT.
- Lactosylceramide <=> iGb3-Cer. UDP-D-galactose + Lactosylceramide <=> UDP + iGb3-Cer (R11320, EC 2.4.1.87). Catalysed by alpha-1,3-galactosyltransferase 2: A3GALT2 (112299104).
- GM3 <=> GM2. UDP-N-acetyl-D-galactosamine + GM3 <=> UDP + GM2 (R05939, EC 2.4.1.92). Catalysed by (N-Acetylneuraminyl)-galactosylglucosylceramide N-acetylgalactosaminyltransferase: B4GALNT1 (112319125).
- GM2 <=> GM1. UDP-D-galactose + GM2 <=> UDP + GM1 (R05941, EC 2.4.1.62). Catalysed by ganglioside galactosyltransferase: B3GALT4 (112302286).
- GM1 <=> GD1a. CMP-N-acetylneuraminate + GM1 <=> CMP + GD1a (R05942, EC 2.4.3.2). Catalysed by beta-galactoside alpha-2,3-sialyltransferase (sialyltransferase 4A): ST3GAL1; beta-galactoside alpha-2,3-sialyltransferase (sialyltransferase 4B): ST3GAL2.
- GD1a <=> GT1a. CMP-N-acetylneuraminate + GD1a <=> CMP + GT1a (R05943, EC 2.4.3.-). Catalysed by alpha-N-acetyl-neuraminate alpha-2,8-sialyltransferase (sialyltransferase 8E): ST8SIA5.
- GM2 <=> GM1. GM1 + H2O <=> GM2 + D-Galactose (R06010, EC 3.2.1.23). Catalysed by beta-galactosidase: GLB1.
- GM3 <=> GM2. GM2 + H2O <=> GM3 + N-Acetyl-D-galactosamine (R06004, EC 3.2.1.52). Catalysed by hexosaminidase: HEXA, HEXB.
- GD3 <=> GD2. UDP-N-acetyl-D-galactosamine + GD3 <=> UDP + GD2 (R05946, EC 2.4.1.92). Catalysed by (N-Acetylneuraminyl)-galactosylglucosylceramide N-acetylgalactosaminyltransferase: B4GALNT1.
- GD2 <=> GD1b. UDP-D-galactose + GD2 <=> UDP + GD1b (R05948, EC 2.4.1.62). Catalysed by ganglioside galactosyltransferase: B3GALT4.
- GD1b <=> GT1b. CMP-N-acetylneuraminate + GD1b <=> CMP + GT1b (R05949, EC 2.4.3.2). Catalysed by beta-galactoside alpha-2,3-sialyltransferase (sialyltransferase 4A): ST3GAL1; beta-galactoside alpha-2,3-sialyltransferase (sialyltransferase 4B): ST3GAL2.
- GT1b <=> GQ1b. CMP-N-acetylneuraminate + GT1b <=> CMP + GQ1b (R05950, EC 2.4.99.-). Catalysed by alpha-N-acetyl-neuraminate alpha-2,8-sialyltransferase (sialyltransferase 8E): ST8SIA5.
- GT3 <=> GT2. UDP-N-acetyl-D-galactosamine + GT3 <=> UDP + GT2 (R05952, EC 2.4.1.92). Catalysed by (N-Acetylneuraminyl)-galactosylglucosylceramide N-acetylgalactosaminyltransferase: B4GALNT1.
- GT2 <=> GT1c. UDP-D-galactose + GT2 <=> UDP + GT1c (R05953, EC 2.4.1.62). Catalysed by ganglioside galactosyltransferase: B3GALT4.
- Choline phosphate <=> Choline. Choline phosphate + H2O <=> Choline + Orthophosphate (R06871, EC 3.1.3.75). Catalysed by phosphoethanolamine/phosphocholine phosphatase: PHOSPHO1 (112316483).
- Phosphatidylethanolamine <=> Phosphatidate. Phosphatidylethanolamine + H2O <=> Ethanolamine + Phosphatidate (R02051, EC 3.1.4.4). Catalysed by phospholipase D1/2: PLD1, PLD2; phospholipase D3/4: PLD4, PLD3.
- Phosphatidylethanolamine <=> Phosphatidylserine. Phosphatidylethanolamine + L-Serine <=> Phosphatidylserine + Ethanolamine (R07376, EC 2.7.8.29). Catalysed by phosphatidylserine synthase 2: PTDSS2 (112317446).
- CDP-diacylglycerol <=> Phosphatidylglycerophosphate. CDP-diacylglycerol + sn-Glycerol 3-phosphate <=> CMP + Phosphatidylglycerophosphate (R01801, EC 2.7.8.5). Catalysed by CDP-diacylglycerol---glycerol-3-phosphate 3-phosphatidyltransferase: PGS1 (112298690).
- CDP-diacylglycerol + Phosphatidylglycerol <=> Cardiolipin. Phosphatidylglycerol + CDP-diacylglycerol <=> Cardiolipin + CMP (R02030, EC 2.7.8.41). Catalysed by cardiolipin synthase (CMP-forming): CRLS1 (112304251).
- D-Glucose 6-phosphate <=> D-Glucose. ATP + D-Glucose <=> ADP + D-Glucose 6-phosphate (R00299, EC 2.7.1.1, 2.7.1.2). Catalysed by hexokinase: HK2, HK1, HKDC1, HK3; glucokinase: GCK.
- D-Glucose 6-phosphate <=> D-Glucose. D-Glucose 6-phosphate + H2O <=> D-Glucose + Orthophosphate (R00303, EC 3.1.3.9). Catalysed by glucose-6-phosphatase: G6PC3, G6PC1, G6PC2.
- D-Glucose 6-phosphate <=> D-Fructose 6-phosphate (R00771, EC 5.3.1.9). Catalysed by glucose-6-phosphate isomerase: GPI.
- D-Glucose 6-phosphate <=> 1D-myo-Inositol 3-phosphate (R07324, EC 5.5.1.4). Catalysed by myo-inositol-1-phosphate synthase: ISYNA1 (112305178).
- D-Ornithine <=> 5-Amino-2-oxopentanoic acid. D-Ornithine + H2O + Oxygen <=> 5-Amino-2-oxopentanoic acid + Ammonia + Hydrogen peroxide (R02457, EC 1.4.3.3). Catalysed by D-amino-acid oxidase: DAO.
- Lactosylceramide <=> Glucosylceramide. Lactosylceramide + H2O <=> Glucosylceramide + D-Galactose (R03355, EC 3.2.1.23). Catalysed by beta-galactosidase: GLB1.
- Lactosylceramide <=> GA2. UDP-N-acetyl-D-galactosamine + Lactosylceramide <=> UDP + GA2 (R05938, EC 2.4.1.92). Catalysed by (N-Acetylneuraminyl)-galactosylglucosylceramide N-acetylgalactosaminyltransferase: B4GALNT1.
- GA2 <=> Asialo-GM1. UDP-D-galactose + GA2 <=> UDP + Asialo-GM1 (R05956, EC 2.4.1.62). Catalysed by ganglioside galactosyltransferase: B3GALT4.
- Asialo-GM1 <=> GM1b. CMP-N-acetylneuraminate + Asialo-GM1 <=> CMP + GM1b (R05957, EC 2.4.3.2). Catalysed by beta-galactoside alpha-2,3-sialyltransferase (sialyltransferase 4A): ST3GAL1; beta-galactoside alpha-2,3-sialyltransferase (sialyltransferase 4B): ST3GAL2.
- GM1b <=> GD1c. CMP-N-acetylneuraminate + GM1b <=> CMP + GD1c (R05958). Catalysed by alpha-N-acetyl-neuraminate alpha-2,8-sialyltransferase (sialyltransferase 8E): ST8SIA5.
- Lactosylceramide <=> Lactosylceramide sulfate. 3'-Phosphoadenylyl sulfate + Lactosylceramide <=> Adenosine 3',5'-bisphosphate + Lactosylceramide sulfate (R12960, EC 2.8.2.11). Catalysed by galactosylceramide sulfotransferase: GAL3ST1.
- Lactosylceramide sulfate <=> Gangliotriaosylceramide-II3 sulfate. UDP-N-acetyl-D-galactosamine + Lactosylceramide sulfate <=> UDP + Gangliotriaosylceramide-II3 sulfate (R12962, EC 2.4.1.92). Catalysed by (N-Acetylneuraminyl)-galactosylglucosylceramide N-acetylgalactosaminyltransferase: B4GALNT1.
- Lactosylceramide sulfate <=> Gangliotriaosylceramide-II3 sulfate. Gangliotriaosylceramide-II3 sulfate + H2O <=> Lactosylceramide sulfate + N-Acetyl-D-galactosamine (R12963, EC 3.2.1.52). Catalysed by hexosaminidase: HEXA, HEXB.
- Lactosylceramide <=> Lactosylceramide sulfate. Lactosylceramide sulfate + H2O <=> Lactosylceramide + Sulfate (R12961, EC 3.1.6.8). Catalysed by arylsulfatase A: ARSA.
- Glutathione <=> Cys-Gly. Glutathione + H2O <=> Cys-Gly + L-Glutamate (R00494, EC 3.4.19.13). Catalysed by gamma-glutamyltranspeptidase / glutathione hydrolase: GGT7 (112304080), GGT6 (112308961); gamma-glutamyltranspeptidase / glutathione hydrolase / leukotriene-C4 hydrolase: GGT1 (112310674), GGT5 (112310859).
- Cys-Gly <=> Glycine + L-Cysteine. Cys-Gly + H2O <=> L-Cysteine + Glycine (R00899, EC 3.4.11.1, 3.4.11.2). Catalysed by aminopeptidase N: ANPEP (112305894); cytosol aminopeptidase: LAP3 (112316761).
- Glutathione <=> (5-L-Glutamyl)-L-amino acid. Glutathione + L-Amino acid <=> Cys-Gly + (5-L-Glutamyl)-L-amino acid (R01262, EC 2.3.2.2). Catalysed by gamma-glutamyltranspeptidase / glutathione hydrolase: GGT7, GGT6; gamma-glutamyltranspeptidase / glutathione hydrolase / leukotriene-C4 hydrolase: GGT1, GGT5.
- (5-L-Glutamyl)-L-amino acid <=> 5-Oxoproline. (5-L-Glutamyl)-L-amino acid <=> 5-Oxoproline + L-Amino acid (R03749, EC 4.3.2.9). Catalysed by gamma-glutamylcyclotransferase: GGCT.
- Glutathione <=> R-S-Glutathione. RX + Glutathione <=> Halide + R-S-Glutathione (R03522, EC 2.5.1.18). Catalysed by glutathione S-transferase: MGST3 (112298797), GSTO1 (112300174), GSTO2 (112300216), GSTA1 (112302174), 112302231, GSTA4 (112302317), 112302396, GSTT2B (112310497), 112310706, GSTT4 (112310713), 112310820, MGST2 (112312433), 112313548, 112313835, 112313988, MGST1 (112318506); prostaglandin-H2 D-isomerase / glutathione transferase: HPGDS (112317839); glutathione S-transferase kappa 1: GSTK1 (112316169); glutathione S-transferase P: 112317130, GSTP1 (112317408); glutathione transferase: LANCL1 (112307744).
- R-S-Glutathione <=> R-S-Cysteinylglycine. R-S-Glutathione + H2O <=> R-S-Cysteinylglycine + L-Glutamate (R03916, EC 2.3.2.2). Catalysed by gamma-glutamyltranspeptidase / glutathione hydrolase: GGT7, GGT6; gamma-glutamyltranspeptidase / glutathione hydrolase / leukotriene-C4 hydrolase: GGT1, GGT5.
- R-S-Cysteinylglycine <=> S-Substituted L-cysteine. R-S-Cysteinylglycine + H2O <=> S-Substituted L-cysteine + Glycine (R04951, EC 3.4.11.1, 3.4.11.2). Catalysed by aminopeptidase N: ANPEP; cytosol aminopeptidase: LAP3.
- S-Substituted L-cysteine <=> S-Substituted N-acetyl-L-cysteine. Acetyl-CoA + S-Substituted L-cysteine <=> CoA + S-Substituted N-acetyl-L-cysteine (R04950, EC 2.3.1.80). Catalysed by N-acetyltransferase 8: NAT8 (112303117).
- Glutathione disulfide <=> Glutathione. 2 Glutathione + NADP+ <=> Glutathione disulfide + NADPH + H+ (R00115, EC 1.8.1.7). Catalysed by glutathione reductase (NADPH): GSR (112306684).
- Glutathione <=> 5-Oxoproline + Cys-Gly. Glutathione <=> Cys-Gly + 5-Oxoproline (R11861, EC 4.3.2.7). Catalysed by glutathione-specific gamma-glutamylcyclotransferase: CHAC2 (112297924), CHAC1 (112311064).
- Glutathione disulfide <=> Glutathione. Hydrogen peroxide + 2 Glutathione <=> Glutathione disulfide + 2 H2O (R00274, EC 1.11.1.9). Catalysed by glutathione peroxidase: GPX1 (112309490), GPX2 (112312010), GPX7 (112314658), GPX8 (112315290), GPX3 (112319560).
- Glutathione disulfide <=> Glutathione. Insulin + 2 Glutathione <=> Reduced insulin + Glutathione disulfide (R02824, EC 1.8.4.2). Catalysed by protein-disulfide reductase (glutathione): TXNDC12 (112314558).
- Glutathione disulfide <=> Glutathione. Lipid hydroperoxide + 2 Glutathione <=> Lipid + Glutathione disulfide + 2 H2O (R03167, EC 1.11.1.12). Catalysed by phospholipid-hydroperoxide glutathione peroxidase: GPX4 (112312403).
- Glutathione disulfide <=> Glutathione. Protein dithiol + Glutathione disulfide <=> Protein disulfide + 2 Glutathione (R03915, EC 1.8.4.2). Catalysed by protein-disulfide reductase (glutathione): TXNDC12.
- Glutathione disulfide <=> Glutathione. 2 Glutathione + ROOH <=> Glutathione disulfide + H2O + ROH (R12578, EC 1.11.1.27). Catalysed by peroxiredoxin 6: PRDX6.
- Lc4Cer <=> 3'-isoLM1. CMP-N-acetylneuraminate + Lc4Cer <=> CMP + 3'-isoLM1 (R06153, EC 2.4.3.6). Catalysed by N-acetyllactosaminide alpha-2,3-sialyltransferase (sialyltransferase 6): ST3GAL3 (112314533); beta-galactoside alpha-2,3-sialyltransferase (sialyltransferase 4C): ST3GAL4 (112301762).
- Lc4Cer <=> IV2Fuc-Lc4Cer. GDP-L-fucose + Lc4Cer <=> GDP + IV2Fuc-Lc4Cer (R06156, EC 2.4.1.69). Catalysed by galactoside 2-L-fucosyltransferase 1/2: FUT2 (112310077), FUT1 (112310079).
- IV2Fuc-Lc4Cer <=> Type IB glycolipid. UDP-D-galactose + IV2Fuc-Lc4Cer <=> UDP + Type IB glycolipid (R06168, EC 2.4.1.37). Catalysed by histo-blood group ABO system transferase: ABO (112320051).
- Lc4Cer <=> (Gal)3 (Glc)1 (GlcNAc)1 (Cer)1. UDP-D-galactose + Lc4Cer <=> UDP + G00038 (R06169, EC 2.4.1.87). Catalysed by N-acetyllactosaminide 3-alpha-galactosyltransferase: GGTA1 (112306460).
- (Gal)3 (Glc)1 (GlcNAc)1 (Cer)1 <=> Type IB glycolipid. GDP-L-fucose + G00038 <=> GDP + Type IB glycolipid (R06170, EC 2.4.1.69). Catalysed by galactoside 2-L-fucosyltransferase 1/2: FUT2, FUT1.
- Paragloboside <=> nLc5Cer. UDP-N-acetyl-D-glucosamine + Paragloboside <=> UDP + nLc5Cer (R05975, EC 2.4.1.149). Catalysed by N-acetyllactosaminide beta-1,3-N-acetylglucosaminyltransferase: B3GNT2 (112297890); beta-1,3-N-acetylglucosaminyltransferase 3: B3GNT3 (112305269); beta-1,3-N-acetylglucosaminyltransferase 4: B3GNT4 (112310866).
- nLc5Cer <=> nLc6Cer. UDP-D-galactose + nLc5Cer <=> UDP + nLc6Cer (R06033, EC 2.4.1.-). Catalysed by beta-1,4-galactosyltransferase 1: B4GALT1; beta-1,4-galactosyltransferase 3: B4GALT3; beta-1,4-galactosyltransferase 4: B4GALT4.
- nLc6Cer <=> (Gal)3 (Glc)1 (GlcNAc)3 (Cer)1. UDP-N-acetyl-D-glucosamine + nLc6Cer <=> UDP + G00077 (R06189, EC 2.4.1.150). Catalysed by N-acetyllactosaminide beta-1,6-N-acetylglucosaminyltransferase: GCNT2 (112297544).
- Paragloboside <=> IV3Gala-nLc4-Cer. UDP-D-galactose + Paragloboside <=> UDP + IV3Gala-nLc4-Cer (R05978, EC 2.4.1.87). Catalysed by N-acetyllactosaminide 3-alpha-galactosyltransferase: GGTA1.
- IV3Gala-nLc4-Cer <=> Type II B antigen. GDP-L-fucose + IV3Gala-nLc4-Cer <=> GDP + Type II B antigen (R06027, EC 2.4.1.-). Catalysed by galactoside 2-L-fucosyltransferase 1/2: FUT2, FUT1.
- Paragloboside <=> IV2Fuc-nLc4Cer. GDP-L-fucose + Paragloboside <=> GDP + IV2Fuc-nLc4Cer (R06024, EC 2.4.1.69). Catalysed by galactoside 2-L-fucosyltransferase 1/2: FUT2, FUT1.
- IV2Fuc-nLc4Cer <=> Type II B antigen. UDP-D-galactose + IV2Fuc-nLc4Cer <=> UDP + Type II B antigen (R06029, EC 2.4.1.37). Catalysed by histo-blood group ABO system transferase: ABO.
- IV2Fuc-nLc4Cer <=> III3,IV2Fuc-nLc4Cer. GDP-L-fucose + IV2Fuc-nLc4Cer <=> GDP + III3,IV2Fuc-nLc4Cer (R06095, EC 2.4.1.152, 2.4.1.-). Catalysed by 4-galactosyl-N-acetylglucosaminide 3-alpha-L-fucosyltransferase: FUT9 (112296963); galactoside alpha-1,3-fucosyltransferase 4: FUT4 (112317518).
- Paragloboside <=> III3Fuc-nLc4Cer. GDP-L-fucose + Paragloboside <=> GDP + III3Fuc-nLc4Cer (R06025, EC 2.4.1.152, 2.4.1.-). Catalysed by 4-galactosyl-N-acetylglucosaminide 3-alpha-L-fucosyltransferase: FUT9; galactoside alpha-1,3-fucosyltransferase 4: FUT4.
- Paragloboside <=> IV4Gala-nLc4-Cer. UDP-D-galactose + Paragloboside <=> UDP + IV4Gala-nLc4-Cer (R11375, EC 2.4.1.228). Catalysed by lactosylceramide 4-alpha-galactosyltransferase: A4GALT.
- Paragloboside <=> PX2. UDP-N-acetyl-D-galactosamine + Paragloboside <=> UDP + PX2 (R11378, EC 2.4.1.79). Catalysed by galactosylgalactosylglucosylceramide beta-D-acetylgalactosaminyltransferase: B3GALNT1.
- L-Fucose <=> L-Fucono-1,5-lactone. L-Fucose + NAD+ <=> L-Fucono-1,5-lactone + NADH + H+ (R08926, EC 1.1.1.122). Catalysed by D-threo-aldose 1-dehydrogenase: HSD17B14.
- Dolichyl diphosphate <=> Dolichyl phosphate. Dolichyl diphosphate + H2O <=> Dolichyl phosphate + Orthophosphate (R01004, EC 3.6.1.43). Catalysed by dolichyldiphosphatase: DOLPP1 (112306309).
- Peptide <=> L-Proline. Peptide + H2O <=> L-Proline + Peptide (R00135, EC 3.4.11.5). Catalysed by cytosol aminopeptidase: LAP3.
- Pyridoxal <=> Pyridoxal phosphate. Pyridoxal phosphate + H2O <=> Pyridoxal + Orthophosphate (R00173, EC 3.1.3.74). Catalysed by pyridoxal phosphatase: PDXP; pyridoxal phosphate phosphatase PHOSPHO2: PHOSPHO2.
